A KEGG organism pathway
Organism: Neofusicoccum parvum (Eukaryotes > Fungi > Ascomycetes > Dothideomycetes) (part 1 of 10)
Genes are placed on KEGG's reference pathway by orthology. The organism may not use every step.

Reaction sequence 1
1. Acetyl-[acyl-carrier protein] + Malonyl-[acyl-carrier protein] <=> Acetoacetyl-[acp]. Acetyl-[acyl-carrier protein] + Malonyl-[acyl-carrier protein] <=> Acetoacetyl-[acp] + CO2 + Acyl-carrier protein (R04355, EC 2.3.1.86). Catalysed by fatty acid synthase subunit alpha, fungi type: UCRNP2_2699, UCRNP2_3239, UCRNP2_4858, UCRNP2_7999.
2. Acetoacetyl-[acp] <=> (3R)-3-Hydroxybutanoyl-[acyl-carrier protein]. (3R)-3-Hydroxybutanoyl-[acyl-carrier protein] + NADP+ <=> Acetoacetyl-[acp] + NADPH + H+ (R04533, EC 1.1.1.100, 2.3.1.86). Catalysed by 3-oxoacyl-[acyl-carrier protein] reductase: UCRNP2_2305, UCRNP2_2597, UCRNP2_3802, UCRNP2_4576, UCRNP2_5074, UCRNP2_5215, UCRNP2_6253, UCRNP2_9042; fatty acid synthase subunit alpha, fungi type: UCRNP2_2699, UCRNP2_3239, UCRNP2_4858, UCRNP2_7999.
3. (3R)-3-Hydroxybutanoyl-[acyl-carrier protein] <=> But-2-enoyl-[acyl-carrier protein]. (3R)-3-Hydroxybutanoyl-[acyl-carrier protein] <=> But-2-enoyl-[acyl-carrier protein] + H2O (R04428, EC 2.3.1.86). Catalysed by fatty acid synthase subunit beta, fungi type: UCRNP2_2698, UCRNP2_7996.
4. But-2-enoyl-[acyl-carrier protein] <=> Butyryl-[acp]. Butyryl-[acp] + NADP+ <=> But-2-enoyl-[acyl-carrier protein] + NADPH + H+ (R04430, EC 2.3.1.86, 1.3.1.-). Catalysed by fatty acid synthase subunit beta, fungi type: UCRNP2_2698, UCRNP2_7996; mitochondrial enoyl-[acyl-carrier protein] reductase / trans-2-enoyl-CoA reductase: UCRNP2_5177.
5. Butyryl-[acp] + Malonyl-[acyl-carrier protein] <=> 3-Oxohexanoyl-[acp]. Butyryl-[acp] + Malonyl-[acyl-carrier protein] <=> 3-Oxohexanoyl-[acp] + CO2 + Acyl-carrier protein (R04952, EC 2.3.1.86). Catalysed by fatty acid synthase subunit alpha, fungi type: UCRNP2_2699, UCRNP2_3239, UCRNP2_4858, UCRNP2_7999.
6. 3-Oxohexanoyl-[acp] <=> (3R)-3-Hydroxyhexanoyl-[acyl-carrier protein]. (3R)-3-Hydroxyhexanoyl-[acyl-carrier protein] + NADP+ <=> 3-Oxohexanoyl-[acp] + NADPH + H+ (R04953, EC 1.1.1.100, 2.3.1.86). Catalysed by 3-oxoacyl-[acyl-carrier protein] reductase: UCRNP2_2305, UCRNP2_2597, UCRNP2_3802, UCRNP2_4576, UCRNP2_5074, UCRNP2_5215, UCRNP2_6253, UCRNP2_9042; fatty acid synthase subunit alpha, fungi type: UCRNP2_2699, UCRNP2_3239, UCRNP2_4858, UCRNP2_7999.
7. (3R)-3-Hydroxyhexanoyl-[acyl-carrier protein] <=> trans-Hex-2-enoyl-[acp]. (3R)-3-Hydroxyhexanoyl-[acyl-carrier protein] <=> trans-Hex-2-enoyl-[acp] + H2O (R04954, EC 2.3.1.86). Catalysed by fatty acid synthase subunit beta, fungi type: UCRNP2_2698, UCRNP2_7996.
8. trans-Hex-2-enoyl-[acp] <=> Hexanoyl-[acp]. Hexanoyl-[acp] + NADP+ <=> trans-Hex-2-enoyl-[acp] + NADPH + H+ (R04956, EC 2.3.1.86, 1.3.1.-). Catalysed by fatty acid synthase subunit beta, fungi type: UCRNP2_2698, UCRNP2_7996; mitochondrial enoyl-[acyl-carrier protein] reductase / trans-2-enoyl-CoA reductase: UCRNP2_5177.
9. Hexanoyl-[acp] + Malonyl-[acyl-carrier protein] <=> 3-Oxooctanoyl-[acp]. Hexanoyl-[acp] + Malonyl-[acyl-carrier protein] <=> 3-Oxooctanoyl-[acp] + CO2 + Acyl-carrier protein (R04957, EC 2.3.1.86). Catalysed by fatty acid synthase subunit alpha, fungi type: UCRNP2_2699, UCRNP2_3239, UCRNP2_4858, UCRNP2_7999.
10. 3-Oxooctanoyl-[acp] <=> (3R)-3-Hydroxyoctanoyl-[acyl-carrier protein]. (3R)-3-Hydroxyoctanoyl-[acyl-carrier protein] + NADP+ <=> 3-Oxooctanoyl-[acp] + NADPH + H+ (R04536, EC 1.1.1.100, 2.3.1.86). Catalysed by 3-oxoacyl-[acyl-carrier protein] reductase: UCRNP2_2305, UCRNP2_2597, UCRNP2_3802, UCRNP2_4576, UCRNP2_5074, UCRNP2_5215, UCRNP2_6253, UCRNP2_9042; fatty acid synthase subunit alpha, fungi type: UCRNP2_2699, UCRNP2_3239, UCRNP2_4858, UCRNP2_7999.
11. (3R)-3-Hydroxyoctanoyl-[acyl-carrier protein] <=> trans-Oct-2-enoyl-[acp]. (3R)-3-Hydroxyoctanoyl-[acyl-carrier protein] <=> trans-Oct-2-enoyl-[acp] + H2O (R04537, EC 2.3.1.86). Catalysed by fatty acid synthase subunit beta, fungi type: UCRNP2_2698, UCRNP2_7996.
12. trans-Oct-2-enoyl-[acp] <=> Octanoyl-[acp]. Octanoyl-[acp] + NADP+ <=> trans-Oct-2-enoyl-[acp] + NADPH + H+ (R04959, EC 2.3.1.86, 1.3.1.-). Catalysed by fatty acid synthase subunit beta, fungi type: UCRNP2_2698, UCRNP2_7996; mitochondrial enoyl-[acyl-carrier protein] reductase / trans-2-enoyl-CoA reductase: UCRNP2_5177.
13. Octanoyl-[acp] + Malonyl-[acyl-carrier protein] <=> 3-Oxodecanoyl-[acp]. Octanoyl-[acp] + Malonyl-[acyl-carrier protein] <=> 3-Oxodecanoyl-[acp] + CO2 + Acyl-carrier protein (R04960, EC 2.3.1.86). Catalysed by fatty acid synthase subunit alpha, fungi type: UCRNP2_2699, UCRNP2_3239, UCRNP2_4858, UCRNP2_7999.
14. 3-Oxodecanoyl-[acp] <=> (3R)-3-Hydroxydecanoyl-[acyl-carrier protein]. (3R)-3-Hydroxydecanoyl-[acyl-carrier protein] + NADP+ <=> 3-Oxodecanoyl-[acp] + NADPH (R04534, EC 1.1.1.100, 2.3.1.86). Catalysed by 3-oxoacyl-[acyl-carrier protein] reductase: UCRNP2_2305, UCRNP2_2597, UCRNP2_3802, UCRNP2_4576, UCRNP2_5074, UCRNP2_5215, UCRNP2_6253, UCRNP2_9042; fatty acid synthase subunit alpha, fungi type: UCRNP2_2699, UCRNP2_3239, UCRNP2_4858, UCRNP2_7999.
15. (3R)-3-Hydroxydecanoyl-[acyl-carrier protein] <=> trans-Dec-2-enoyl-[acp]. (3R)-3-Hydroxydecanoyl-[acyl-carrier protein] <=> trans-Dec-2-enoyl-[acp] + H2O (R04535, EC 2.3.1.86). Catalysed by fatty acid synthase subunit beta, fungi type: UCRNP2_2698, UCRNP2_7996.
16. trans-Dec-2-enoyl-[acp] <=> Decanoyl-[acp]. Decanoyl-[acp] + NADP+ <=> trans-Dec-2-enoyl-[acp] + NADPH + H+ (R04962, EC 2.3.1.86, 1.3.1.-). Catalysed by fatty acid synthase subunit beta, fungi type: UCRNP2_2698, UCRNP2_7996; mitochondrial enoyl-[acyl-carrier protein] reductase / trans-2-enoyl-CoA reductase: UCRNP2_5177.
17. Decanoyl-[acp] + Malonyl-[acyl-carrier protein] <=> 3-Oxododecanoyl-[acp]. Decanoyl-[acp] + Malonyl-[acyl-carrier protein] <=> 3-Oxododecanoyl-[acp] + CO2 + Acyl-carrier protein (R04963, EC 2.3.1.86). Catalysed by fatty acid synthase subunit alpha, fungi type: UCRNP2_2699, UCRNP2_3239, UCRNP2_4858, UCRNP2_7999.
18. 3-Oxododecanoyl-[acp] <=> (3R)-3-Hydroxydodecanoyl-[acyl-carrier protein]. (3R)-3-Hydroxydodecanoyl-[acyl-carrier protein] + NADP+ <=> 3-Oxododecanoyl-[acp] + NADPH + H+ (R04964, EC 1.1.1.100, 2.3.1.86). Catalysed by 3-oxoacyl-[acyl-carrier protein] reductase: UCRNP2_2305, UCRNP2_2597, UCRNP2_3802, UCRNP2_4576, UCRNP2_5074, UCRNP2_5215, UCRNP2_6253, UCRNP2_9042; fatty acid synthase subunit alpha, fungi type: UCRNP2_2699, UCRNP2_3239, UCRNP2_4858, UCRNP2_7999.
19. (3R)-3-Hydroxydodecanoyl-[acyl-carrier protein] <=> trans-Dodec-2-enoyl-[acp]. (3R)-3-Hydroxydodecanoyl-[acyl-carrier protein] <=> trans-Dodec-2-enoyl-[acp] + H2O (R04965, EC 2.3.1.86). Catalysed by fatty acid synthase subunit beta, fungi type: UCRNP2_2698, UCRNP2_7996.
20. trans-Dodec-2-enoyl-[acp] <=> Dodecanoyl-[acyl-carrier protein]. Dodecanoyl-[acyl-carrier protein] + NADP+ <=> trans-Dodec-2-enoyl-[acp] + NADPH + H+ (R04725, EC 2.3.1.86, 1.3.1.-). Catalysed by fatty acid synthase subunit beta, fungi type: UCRNP2_2698, UCRNP2_7996; mitochondrial enoyl-[acyl-carrier protein] reductase / trans-2-enoyl-CoA reductase: UCRNP2_5177.
21. Dodecanoyl-[acyl-carrier protein] + Malonyl-[acyl-carrier protein] <=> 3-Oxotetradecanoyl-[acp]. Dodecanoyl-[acyl-carrier protein] + Malonyl-[acyl-carrier protein] <=> 3-Oxotetradecanoyl-[acp] + CO2 + Acyl-carrier protein (R04726, EC 2.3.1.86). Catalysed by fatty acid synthase subunit alpha, fungi type: UCRNP2_2699, UCRNP2_3239, UCRNP2_4858, UCRNP2_7999.
22. 3-Oxotetradecanoyl-[acp] <=> (3R)-3-Hydroxytetradecanoyl-[acyl-carrier protein]. (3R)-3-Hydroxytetradecanoyl-[acyl-carrier protein] + NADP+ <=> 3-Oxotetradecanoyl-[acp] + NADPH + H+ (R04566, EC 1.1.1.100, 2.3.1.86). Catalysed by 3-oxoacyl-[acyl-carrier protein] reductase: UCRNP2_2305, UCRNP2_2597, UCRNP2_3802, UCRNP2_4576, UCRNP2_5074, UCRNP2_5215, UCRNP2_6253, UCRNP2_9042; fatty acid synthase subunit alpha, fungi type: UCRNP2_2699, UCRNP2_3239, UCRNP2_4858, UCRNP2_7999.
23. (3R)-3-Hydroxytetradecanoyl-[acyl-carrier protein] <=> trans-Tetradec-2-enoyl-[acp]. (3R)-3-Hydroxytetradecanoyl-[acyl-carrier protein] <=> trans-Tetradec-2-enoyl-[acp] + H2O (R04568, EC 2.3.1.86). Catalysed by fatty acid synthase subunit beta, fungi type: UCRNP2_2698, UCRNP2_7996.
24. trans-Tetradec-2-enoyl-[acp] <=> Tetradecanoyl-[acp]. Tetradecanoyl-[acp] + NADP+ <=> trans-Tetradec-2-enoyl-[acp] + NADPH + H+ (R04967, EC 2.3.1.86, 1.3.1.-). Catalysed by fatty acid synthase subunit beta, fungi type: UCRNP2_2698, UCRNP2_7996; mitochondrial enoyl-[acyl-carrier protein] reductase / trans-2-enoyl-CoA reductase: UCRNP2_5177.
25. Tetradecanoyl-[acp] + Malonyl-[acyl-carrier protein] <=> 3-Oxohexadecanoyl-[acp]. Tetradecanoyl-[acp] + Malonyl-[acyl-carrier protein] <=> 3-Oxohexadecanoyl-[acp] + CO2 + Acyl-carrier protein (R04968, EC 2.3.1.86). Catalysed by fatty acid synthase subunit alpha, fungi type: UCRNP2_2699, UCRNP2_3239, UCRNP2_4858, UCRNP2_7999.
26. 3-Oxohexadecanoyl-[acp] <=> (3R)-3-Hydroxypalmitoyl-[acyl-carrier protein]. (3R)-3-Hydroxypalmitoyl-[acyl-carrier protein] + NADP+ <=> 3-Oxohexadecanoyl-[acp] + NADPH + H+ (R04543, EC 1.1.1.100, 2.3.1.86). Catalysed by 3-oxoacyl-[acyl-carrier protein] reductase: UCRNP2_2305, UCRNP2_2597, UCRNP2_3802, UCRNP2_4576, UCRNP2_5074, UCRNP2_5215, UCRNP2_6253, UCRNP2_9042; fatty acid synthase subunit alpha, fungi type: UCRNP2_2699, UCRNP2_3239, UCRNP2_4858, UCRNP2_7999.
27. (3R)-3-Hydroxypalmitoyl-[acyl-carrier protein] <=> trans-Hexadec-2-enoyl-[acp]. (3R)-3-Hydroxypalmitoyl-[acyl-carrier protein] <=> trans-Hexadec-2-enoyl-[acp] + H2O (R04544, EC 2.3.1.86). Catalysed by fatty acid synthase subunit beta, fungi type: UCRNP2_2698, UCRNP2_7996.
28. trans-Hexadec-2-enoyl-[acp] <=> Hexadecanoyl-[acp]. Hexadecanoyl-[acp] + NADP+ <=> trans-Hexadec-2-enoyl-[acp] + NADPH + H+ (R04970, EC 2.3.1.86, 1.3.1.-). Catalysed by fatty acid synthase subunit beta, fungi type: UCRNP2_2698, UCRNP2_7996; mitochondrial enoyl-[acyl-carrier protein] reductase / trans-2-enoyl-CoA reductase: UCRNP2_5177.

Reaction sequence 2
1. Dolichyl phosphate <=> N-Acetyl-D-glucosaminyldiphosphodolichol. UDP-N-acetyl-alpha-D-glucosamine + Dolichyl phosphate <=> UMP + N-Acetyl-D-glucosaminyldiphosphodolichol (R05969, EC 2.7.8.15). Catalysed by UDP-N-acetylglucosamine--dolichyl-phosphate N-acetylglucosaminephosphotransferase: UCRNP2_131.
2. N-Acetyl-D-glucosaminyldiphosphodolichol <=> N,N'-Chitobiosyldiphosphodolichol. UDP-N-acetyl-D-glucosamine + N-Acetyl-D-glucosaminyldiphosphodolichol <=> UDP + N,N'-Chitobiosyldiphosphodolichol (R05970, EC 2.4.1.141). Catalysed by beta-1,4-N-acetylglucosaminyltransferase: UCRNP2_10151; beta-1,4-N-acetylglucosaminyltransferase: UCRNP2_3133.
3. N,N'-Chitobiosyldiphosphodolichol <=> (GlcNAc)2 (Man)1 (PP-Dol)1. GDP-D-mannose + N,N'-Chitobiosyldiphosphodolichol <=> GDP + G00003 (R05972, EC 2.4.1.142). Catalysed by beta-1,4-mannosyltransferase: UCRNP2_7078.
4. (GlcNAc)2 (Man)1 (PP-Dol)1 <=> (GlcNAc)2 (Man)2 (PP-Dol)1. GDP-D-mannose + G00003 <=> GDP + G00004 (R05973, EC 2.4.1.132). Catalysed by alpha-1,3/alpha-1,6-mannosyltransferase: UCRNP2_5009.
5. (GlcNAc)2 (Man)2 (PP-Dol)1 <=> (GlcNAc)2 (Man)3 (PP-Dol)1. GDP-D-mannose + G00004 <=> GDP + G00005 (R06238, EC 2.4.1.257). Catalysed by alpha-1,3/alpha-1,6-mannosyltransferase: UCRNP2_5009.
6. (GlcNAc)2 (Man)3 (PP-Dol)1 <=> (GlcNAc)2 (Man)4 (PP-Dol)1. G00005 + GDP-D-mannose <=> G10526 + GDP (R06127, EC 2.4.1.131). Catalysed by alpha-1,2-mannosyltransferase: UCRNP2_9005.
7. (GlcNAc)2 (Man)4 (PP-Dol)1 <=> (GlcNAc)2 (Man)5 (PP-Dol)1. G10526 + GDP-D-mannose <=> G00006 + GDP (R06128, EC 2.4.1.131). Catalysed by alpha-1,2-mannosyltransferase: UCRNP2_9005.
8. (GlcNAc)2 (Man)5 (PP-Dol)1 <=> (GlcNAc)2 (Man)6 (PP-Dol)1. Dolichyl phosphate D-mannose + G00006 <=> Dolichyl phosphate + G10595 (R06258, EC 2.4.1.258). Catalysed by alpha-1,3-mannosyltransferase: UCRNP2_6346.
9. (GlcNAc)2 (Man)6 (PP-Dol)1 <=> (GlcNAc)2 (Man)7 (PP-Dol)1. Dolichyl phosphate D-mannose + G10595 <=> Dolichyl phosphate + G10596 (R06259, EC 2.4.1.259). Catalysed by alpha-1,2-mannosyltransferase: UCRNP2_7035.
10. (GlcNAc)2 (Man)7 (PP-Dol)1 <=> (GlcNAc)2 (Man)8 (PP-Dol)1. Dolichyl phosphate D-mannose + G10596 <=> Dolichyl phosphate + G10597 (R06260, EC 2.4.1.260). Catalysed by alpha-1,6-mannosyltransferase: UCRNP2_3478.
11. (GlcNAc)2 (Man)8 (PP-Dol)1 <=> (GlcNAc)2 (Man)9 (PP-Dol)1. Dolichyl phosphate D-mannose + G10597 <=> Dolichyl phosphate + G00007 (R06261, EC 2.4.1.261). Catalysed by alpha-1,2-mannosyltransferase: UCRNP2_7035.
12. From the substrate of step 1: Dolichyl phosphate <=> Dolichyl beta-D-glucosyl phosphate. UDP-glucose + Dolichyl phosphate <=> UDP + Dolichyl beta-D-glucosyl phosphate (R01005, EC 2.4.1.117). Catalysed by dolichyl-phosphate beta-glucosyltransferase: UCRNP2_9169.
13. Dolichyl beta-D-glucosyl phosphate + (GlcNAc)2 (Man)9 (PP-Dol)1 <=> (Glc)1 (GlcNAc)2 (Man)9 (PP-Dol)1. Dolichyl D-glucosyl phosphate + G00007 <=> Dolichyl phosphate + G10598 (R06262, EC 2.4.1.267). Catalysed by alpha-1,3-glucosyltransferase: UCRNP2_7643.
14. (Glc)1 (GlcNAc)2 (Man)9 (PP-Dol)1 <=> (Glc)2 (GlcNAc)2 (Man)9 (PP-Dol)1. Dolichyl D-glucosyl phosphate + G10598 <=> Dolichyl phosphate + G10599 (R06263, EC 2.4.1.265). Catalysed by alpha-1,3-glucosyltransferase: UCRNP2_2973.
15. (Glc)2 (GlcNAc)2 (Man)9 (PP-Dol)1 <=> (Glc)3 (GlcNAc)2 (Man)9 (PP-Dol)1. Dolichyl D-glucosyl phosphate + G10599 <=> Dolichyl phosphate + G00008 (R06264, EC 2.4.1.256). Catalysed by alpha-1,2-glucosyltransferase: UCRNP2_2480.

Reaction sequence 3
1. Acetyl-CoA + Oxaloacetate <=> Citrate. Citrate + CoA <=> Acetyl-CoA + H2O + Oxaloacetate (R00351, EC 2.3.3.1). Catalysed by citrate synthase: UCRNP2_2331, UCRNP2_3472, UCRNP2_7998.
2. Citrate <=> Isocitrate. Citrate <=> cis-Aconitate + H2O (R01325, EC 4.2.1.3). Catalysed by aconitate hydratase: UCRNP2_1596, UCRNP2_5092. Then: Isocitrate <=> cis-Aconitate + H2O (R01900, EC 4.2.1.3). Catalysed by aconitate hydratase: UCRNP2_1596, UCRNP2_5092. Alternatively: Citrate <=> Isocitrate (R01324, EC 4.2.1.3). Catalysed by aconitate hydratase: UCRNP2_1596, UCRNP2_5092.
3. Isocitrate <=> 2-Oxoglutarate. Isocitrate + NADP+ <=> Oxalosuccinate + NADPH + H+ (R01899, EC 1.1.1.42). Catalysed by isocitrate dehydrogenase: UCRNP2_5478. Then: Oxalosuccinate <=> 2-Oxoglutarate + CO2 (R00268, EC 1.1.1.42). Catalysed by isocitrate dehydrogenase: UCRNP2_5478. Alternatively: Isocitrate + NADP+ <=> 2-Oxoglutarate + CO2 + NADPH + H+ (R00267, EC 1.1.1.42). Catalysed by isocitrate dehydrogenase: UCRNP2_5478. Alternatively: Isocitrate + NAD+ <=> 2-Oxoglutarate + CO2 + NADH + H+ (R00709, EC 1.1.1.41). Catalysed by isocitrate dehydrogenase (NAD+): UCRNP2_1230, UCRNP2_5990.
4. 2-Oxoglutarate + Enzyme N6-(lipoyl)lysine => [Dihydrolipoyllysine-residue succinyltransferase] S-succinyldihydrolipoyllysine. 2-Oxoglutarate + Thiamin diphosphate <=> 3-Carboxy-1-hydroxypropyl-ThPP + CO2 (R00621, EC 1.2.4.2). Catalysed by 2-oxoglutarate dehydrogenase E1 component: UCRNP2_4335, UCRNP2_6342. Then: 3-Carboxy-1-hydroxypropyl-ThPP + Enzyme N6-(lipoyl)lysine <=> [Dihydrolipoyllysine-residue succinyltransferase] S-succinyldihydrolipoyllysine + Thiamin diphosphate (R03316, EC 1.2.4.2). Catalysed by 2-oxoglutarate dehydrogenase E1 component: UCRNP2_4335, UCRNP2_6342. Alternatively: 2-Oxoglutarate + Enzyme N6-(lipoyl)lysine <=> [Dihydrolipoyllysine-residue succinyltransferase] S-succinyldihydrolipoyllysine + CO2 (R01700, EC 1.2.4.2). Catalysed by 2-oxoglutarate dehydrogenase E1 component: UCRNP2_4335, UCRNP2_6342.
5. [Dihydrolipoyllysine-residue succinyltransferase] S-succinyldihydrolipoyllysine => Succinyl-CoA + Enzyme N6-(dihydrolipoyl)lysine. Succinyl-CoA + Enzyme N6-(dihydrolipoyl)lysine <=> CoA + [Dihydrolipoyllysine-residue succinyltransferase] S-succinyldihydrolipoyllysine (R02570, EC 2.3.1.61). Catalysed by 2-oxoglutarate dehydrogenase E2 component (dihydrolipoamide succinyltransferase): UCRNP2_5117.
6. Enzyme N6-(dihydrolipoyl)lysine <=> Enzyme N6-(lipoyl)lysine. Enzyme N6-(dihydrolipoyl)lysine + NAD+ <=> Enzyme N6-(lipoyl)lysine + NADH + H+ (R07618, EC 1.8.1.4). Catalysed by dihydrolipoyl dehydrogenase: UCRNP2_4949.
7. Succinyl-CoA <=> Succinate. GTP + Succinate + CoA <=> GDP + Orthophosphate + Succinyl-CoA (R00432, EC 6.2.1.4). Catalysed by succinyl-CoA synthetase alpha subunit: UCRNP2_1929; succinyl-CoA synthetase beta subunit: UCRNP2_3370. Alternatively: ITP + Succinate + CoA <=> IDP + Orthophosphate + Succinyl-CoA (R00727, EC 6.2.1.4). Catalysed by succinyl-CoA synthetase alpha subunit: UCRNP2_1929; succinyl-CoA synthetase beta subunit: UCRNP2_3370.
8. Succinate <=> Fumarate. Quinone + Succinate <=> Hydroquinone + Fumarate (R02164, EC 1.3.5.1). Catalysed by succinate dehydrogenase (ubiquinone) flavoprotein subunit: UCRNP2_1034, UCRNP2_882; succinate dehydrogenase (ubiquinone) iron-sulfur subunit: UCRNP2_7560; succinate dehydrogenase (ubiquinone) cytochrome b560 subunit: UCRNP2_2009; succinate dehydrogenase (ubiquinone) membrane anchor subunit: UCRNP2_8753.
9. Fumarate <=> (S)-Malate. (S)-Malate <=> Fumarate + H2O (R01082, EC 4.2.1.2). Catalysed by fumarate hydratase, class II: UCRNP2_2596.
10. (S)-Malate <=> Oxaloacetate. (S)-Malate + NAD+ <=> Oxaloacetate + NADH + H+ (R00342, EC 1.1.1.37). Catalysed by malate dehydrogenase: UCRNP2_1446, UCRNP2_428.

Reaction sequence 4
1. beta-D-Glucose 6-phosphate <=> D-Glucono-1,5-lactone 6-phosphate. beta-D-Glucose 6-phosphate + NADP+ <=> D-Glucono-1,5-lactone 6-phosphate + NADPH + H+ (R02736, EC 1.1.1.363, 1.1.1.49). Catalysed by glucose-6-phosphate 1-dehydrogenase: UCRNP2_6765. Alternatively: beta-D-Glucose 6-phosphate + NAD+ <=> D-Glucono-1,5-lactone 6-phosphate + NADH + H+ (R10907, EC 1.1.1.363). Catalysed by glucose-6-phosphate 1-dehydrogenase: UCRNP2_6765.
2. D-Glucono-1,5-lactone 6-phosphate <=> 6-Phospho-D-gluconate. D-Glucono-1,5-lactone 6-phosphate + H2O <=> 6-Phospho-D-gluconate (R02035, EC 3.1.1.31). Catalysed by 6-phosphogluconolactonase: UCRNP2_455.
3. 6-Phospho-D-gluconate <=> D-Ribulose 5-phosphate. 6-Phospho-D-gluconate + NADP+ <=> D-Ribulose 5-phosphate + CO2 + NADPH + H+ (R01528, EC 1.1.1.44). Catalysed by 6-phosphogluconate dehydrogenase: UCRNP2_4249, UCRNP2_9554. Alternatively: 6-Phospho-D-gluconate + NAD+ <=> D-Ribulose 5-phosphate + CO2 + NADH + H+ (R10221, EC 1.1.1.343). Catalysed by 6-phosphogluconate dehydrogenase: UCRNP2_4249, UCRNP2_9554.
4. D-Ribulose 5-phosphate <=> D-Xylulose 5-phosphate (R01529, EC 5.1.3.1). Catalysed by ribulose-phosphate 3-epimerase: UCRNP2_2690.
5. From the product of step 3: D-Ribulose 5-phosphate <=> D-Ribose 5-phosphate. D-Ribose 5-phosphate <=> D-Ribulose 5-phosphate (R01056, EC 5.3.1.6). Catalysed by ribose 5-phosphate isomerase A: UCRNP2_5005; ribose 5-phosphate isomerase B: UCRNP2_2314.
6. D-Ribose 5-phosphate + D-Xylulose 5-phosphate <=> Sedoheptulose 7-phosphate + D-Glyceraldehyde 3-phosphate. Sedoheptulose 7-phosphate + D-Glyceraldehyde 3-phosphate <=> D-Ribose 5-phosphate + D-Xylulose 5-phosphate (R01641, EC 2.2.1.1). Catalysed by transketolase: UCRNP2_8539.
7. Sedoheptulose 7-phosphate + D-Glyceraldehyde 3-phosphate <=> D-Erythrose 4-phosphate + D-Fructose 6-phosphate (R08575, EC 2.2.1.2). Catalysed by transaldolase: UCRNP2_3761, UCRNP2_8855.
8. D-Erythrose 4-phosphate + D-Xylulose 5-phosphate <=> D-Fructose 6-phosphate + D-Glyceraldehyde 3-phosphate. D-Fructose 6-phosphate + D-Glyceraldehyde 3-phosphate <=> D-Erythrose 4-phosphate + D-Xylulose 5-phosphate (R01067, EC 2.2.1.1). Catalysed by transketolase: UCRNP2_8539.
9. D-Fructose 6-phosphate <=> alpha-D-Glucose 6-phosphate. alpha-D-Glucose 6-phosphate <=> D-Fructose 6-phosphate (R13199, EC 5.3.1.9). Catalysed by glucose-6-phosphate isomerase: UCRNP2_4425.
10. alpha-D-Glucose 6-phosphate <=> beta-D-Glucose 6-phosphate (R02739, EC 5.1.3.15, 5.3.1.9). Catalysed by glucose-6-phosphate 1-epimerase: UCRNP2_9533; glucose-6-phosphate isomerase: UCRNP2_4425.

Reaction sequence 5
1. Pyruvate <=> (S)-2-Acetolactate. (S)-2-Acetolactate + CO2 <=> 2 Pyruvate (R00226, EC 2.2.1.6). Catalysed by acetolactate synthase I/II/III large subunit: UCRNP2_6048; acetolactate synthase I/III small subunit: UCRNP2_3136.
2. (S)-2-Acetolactate <=> 3-Hydroxy-3-methyl-2-oxobutanoic acid (R05071, EC 1.1.1.86). Catalysed by ketol-acid reductoisomerase: UCRNP2_9177.
3. 3-Hydroxy-3-methyl-2-oxobutanoic acid => (R)-2,3-Dihydroxy-3-methylbutanoate. (R)-2,3-Dihydroxy-3-methylbutanoate + NADP+ <=> 3-Hydroxy-3-methyl-2-oxobutanoic acid + NADPH + H+ (R04440, EC 1.1.1.86). Catalysed by ketol-acid reductoisomerase: UCRNP2_9177.
  Alternative to steps 2-3: (S)-2-Acetolactate => (R)-2,3-Dihydroxy-3-methylbutanoate. (R)-2,3-Dihydroxy-3-methylbutanoate + NADP+ <=> (S)-2-Acetolactate + NADPH + H+ (R04439, EC 1.1.1.86). Catalysed by ketol-acid reductoisomerase: UCRNP2_9177.
4. (R)-2,3-Dihydroxy-3-methylbutanoate <=> 3-Methyl-2-oxobutanoic acid. (R)-2,3-Dihydroxy-3-methylbutanoate <=> 3-Methyl-2-oxobutanoic acid + H2O (R04441, EC 4.2.1.9). Catalysed by dihydroxy-acid dehydratase: UCRNP2_2889, UCRNP2_387, UCRNP2_6335.
5. 3-Methyl-2-oxobutanoic acid <=> L-Valine. L-Valine + 2-Oxoglutarate <=> 3-Methyl-2-oxobutanoic acid + L-Glutamate (R01214, EC 2.6.1.42). Catalysed by branched-chain amino acid aminotransferase: UCRNP2_3238, UCRNP2_4035, UCRNP2_7458, UCRNP2_7923, UCRNP2_8996.
6. New starting compound: 2-Oxobutanoate <=> (S)-2-Aceto-2-hydroxybutanoate. Pyruvate + 2-Oxobutanoate <=> (S)-2-Aceto-2-hydroxybutanoate + CO2 (R08648, EC 2.2.1.6). Catalysed by acetolactate synthase I/II/III large subunit: UCRNP2_6048; acetolactate synthase I/III small subunit: UCRNP2_3136.
7. (S)-2-Aceto-2-hydroxybutanoate <=> (R)-3-Hydroxy-3-methyl-2-oxopentanoate (R05069, EC 1.1.1.86). Catalysed by ketol-acid reductoisomerase: UCRNP2_9177.
8. (R)-3-Hydroxy-3-methyl-2-oxopentanoate => (R)-2,3-Dihydroxy-3-methylpentanoate. (R)-2,3-Dihydroxy-3-methylpentanoate + NADP+ <=> (R)-3-Hydroxy-3-methyl-2-oxopentanoate + NADPH + H+ (R05068, EC 1.1.1.86). Catalysed by ketol-acid reductoisomerase: UCRNP2_9177.
9. (R)-2,3-Dihydroxy-3-methylpentanoate <=> (S)-3-Methyl-2-oxopentanoic acid. (R)-2,3-Dihydroxy-3-methylpentanoate <=> (S)-3-Methyl-2-oxopentanoic acid + H2O (R05070, EC 4.2.1.9). Catalysed by dihydroxy-acid dehydratase: UCRNP2_2889, UCRNP2_387, UCRNP2_6335.
10. (S)-3-Methyl-2-oxopentanoic acid <=> L-Isoleucine. L-Isoleucine + 2-Oxoglutarate <=> (S)-3-Methyl-2-oxopentanoic acid + L-Glutamate (R02199, EC 2.6.1.42). Catalysed by branched-chain amino acid aminotransferase: UCRNP2_3238, UCRNP2_4035, UCRNP2_7458, UCRNP2_7923, UCRNP2_8996.

Reaction sequence 6
1. 5-Phospho-alpha-D-ribose 1-diphosphate <=> 1-(5-Phospho-D-ribosyl)-ATP. 1-(5-Phospho-D-ribosyl)-ATP + Diphosphate <=> ATP + 5-Phospho-alpha-D-ribose 1-diphosphate (R01071, EC 2.4.2.17). Catalysed by ATP phosphoribosyltransferase: UCRNP2_5675.
2. 1-(5-Phospho-D-ribosyl)-ATP <=> Phosphoribosyl-AMP. 1-(5-Phospho-D-ribosyl)-ATP + H2O <=> Phosphoribosyl-AMP + Diphosphate (R04035, EC 3.6.1.31). Catalysed by phosphoribosyl-ATP pyrophosphohydrolase / phosphoribosyl-AMP cyclohydrolase / histidinol dehydrogenase: UCRNP2_9657.
3. Phosphoribosyl-AMP <=> 5-(5-Phospho-D-ribosylaminoformimino)-1-(5-phosphoribosyl)-imidazole-4-carboxamide. Phosphoribosyl-AMP + H2O <=> 5-(5-Phospho-D-ribosylaminoformimino)-1-(5-phosphoribosyl)-imidazole-4-carboxamide (R04037, EC 3.5.4.19). Catalysed by phosphoribosyl-ATP pyrophosphohydrolase / phosphoribosyl-AMP cyclohydrolase / histidinol dehydrogenase: UCRNP2_9657.
4. 5-(5-Phospho-D-ribosylaminoformimino)-1-(5-phosphoribosyl)-imidazole-4-carboxamide <=> N-(5'-Phospho-D-1'-ribulosylformimino)-5-amino-1-(5''-phospho-D-ribosyl)-4-imidazolecarboxamide (R04640, EC 5.3.1.16). Catalysed by phosphoribosylformimino-5-aminoimidazole carboxamide ribotide isomerase: UCRNP2_5514.
5. N-(5'-Phospho-D-1'-ribulosylformimino)-5-amino-1-(5''-phospho-D-ribosyl)-4-imidazolecarboxamide <=> D-erythro-1-(Imidazol-4-yl)glycerol 3-phosphate. N-(5'-Phospho-D-1'-ribulosylformimino)-5-amino-1-(5''-phospho-D-ribosyl)-4-imidazolecarboxamide + L-Glutamine <=> D-erythro-1-(Imidazol-4-yl)glycerol 3-phosphate + 1-(5'-Phosphoribosyl)-5-amino-4-imidazolecarboxamide + L-Glutamate (R04558, EC 4.3.2.10). Catalysed by imidazole glycerol-phosphate synthase: UCRNP2_7492.
6. D-erythro-1-(Imidazol-4-yl)glycerol 3-phosphate <=> 3-(Imidazol-4-yl)-2-oxopropyl phosphate. D-erythro-1-(Imidazol-4-yl)glycerol 3-phosphate <=> 3-(Imidazol-4-yl)-2-oxopropyl phosphate + H2O (R03457, EC 4.2.1.19). Catalysed by imidazoleglycerol-phosphate dehydratase: UCRNP2_7613.
7. 3-(Imidazol-4-yl)-2-oxopropyl phosphate <=> L-Histidinol phosphate. L-Histidinol phosphate + 2-Oxoglutarate <=> 3-(Imidazol-4-yl)-2-oxopropyl phosphate + L-Glutamate (R03243, EC 2.6.1.9). Catalysed by histidinol-phosphate aminotransferase: UCRNP2_47.
8. L-Histidinol phosphate <=> L-Histidinol. L-Histidinol phosphate + H2O <=> L-Histidinol + Orthophosphate (R03013, EC 3.1.3.15). Catalysed by histidinol-phosphatase (PHP family): UCRNP2_9860.
9. L-Histidinol <=> L-Histidinal. L-Histidinol + NAD+ <=> L-Histidinal + NADH + H+ (R03012, EC 1.1.1.23). Catalysed by phosphoribosyl-ATP pyrophosphohydrolase / phosphoribosyl-AMP cyclohydrolase / histidinol dehydrogenase: UCRNP2_9657.
10. L-Histidinal <=> L-Histidine. L-Histidinal + H2O + NAD+ <=> L-Histidine + NADH + H+ (R01163, EC 1.1.1.23). Catalysed by phosphoribosyl-ATP pyrophosphohydrolase / phosphoribosyl-AMP cyclohydrolase / histidinol dehydrogenase: UCRNP2_9657.

Reaction sequence 7
1. 2-Oxoglutarate + Acetyl-CoA <=> (R)-2-Hydroxybutane-1,2,4-tricarboxylate. Acetyl-CoA + H2O + 2-Oxoglutarate <=> (R)-2-Hydroxybutane-1,2,4-tricarboxylate + CoA (R00271, EC 2.3.3.14). Catalysed by homocitrate synthase: UCRNP2_8181.
2. (R)-2-Hydroxybutane-1,2,4-tricarboxylate <=> (Z)-But-1-ene-1,2,4-tricarboxylate. (R)-2-Hydroxybutane-1,2,4-tricarboxylate <=> (Z)-But-1-ene-1,2,4-tricarboxylate + H2O (R03444, EC 4.2.1.-). Catalysed by homoaconitase: UCRNP2_2493.
3. (Z)-But-1-ene-1,2,4-tricarboxylate <=> Homoisocitrate. Homoisocitrate <=> (Z)-But-1-ene-1,2,4-tricarboxylate + H2O (R04371, EC 4.2.1.36). Catalysed by homoaconitate hydratase: UCRNP2_10443.
4. Homoisocitrate <=> 2-Oxoadipate. Homoisocitrate + NAD+ <=> 2-Oxoadipate + CO2 + NADH + H+ (R01934, EC 1.1.1.87). Catalysed by homoisocitrate dehydrogenase: UCRNP2_9220.
5. 2-Oxoadipate <=> L-2-Aminoadipate. L-2-Aminoadipate + 2-Oxoglutarate <=> 2-Oxoadipate + L-Glutamate (R01939, EC 2.6.1.39). Catalysed by aromatic amino acid aminotransferase I / 2-aminoadipate transaminase: UCRNP2_4527, UCRNP2_8015.
6. L-2-Aminoadipate <=> L-2-Aminoadipate adenylate. L-2-Aminoadipate + ATP <=> L-2-Aminoadipate adenylate + Diphosphate (R03098, EC 1.2.1.95). Catalysed by L-2-aminoadipate reductase: UCRNP2_5911.
7. L-2-Aminoadipate adenylate <=> alpha-Aminoadipoyl-S-acyl enzyme. L-2-Aminoadipate adenylate + Holo-Lys2 <=> alpha-Aminoadipoyl-S-acyl enzyme + AMP (R04863, EC 1.2.1.95). Catalysed by L-2-aminoadipate reductase: UCRNP2_5911.
8. alpha-Aminoadipoyl-S-acyl enzyme <=> L-2-Aminoadipate 6-semialdehyde. alpha-Aminoadipoyl-S-acyl enzyme + NADPH + H+ <=> L-2-Aminoadipate 6-semialdehyde + Holo-Lys2 + NADP+ (R04390, EC 1.2.1.95). Catalysed by L-2-aminoadipate reductase: UCRNP2_5911.
9. L-2-Aminoadipate 6-semialdehyde <=> N6-(L-1,3-Dicarboxypropyl)-L-lysine. N6-(L-1,3-Dicarboxypropyl)-L-lysine + NADP+ + H2O <=> L-Glutamate + L-2-Aminoadipate 6-semialdehyde + NADPH + H+ (R02315, EC 1.5.1.10). Catalysed by saccharopine dehydrogenase (NADP+, L-glutamate forming): UCRNP2_5529.
10. N6-(L-1,3-Dicarboxypropyl)-L-lysine <=> L-Lysine. N6-(L-1,3-Dicarboxypropyl)-L-lysine + NAD+ + H2O <=> L-Lysine + 2-Oxoglutarate + NADH + H+ (R00715, EC 1.5.1.7). Catalysed by saccharopine dehydrogenase (NAD+, L-lysine forming): UCRNP2_8755.

Reaction sequence 8
1. alpha-D-Glucose <=> alpha-D-Glucose 6-phosphate. ATP + alpha-D-Glucose <=> ADP + alpha-D-Glucose 6-phosphate (R01786, EC 2.7.1.1). Catalysed by hexokinase: UCRNP2_10114, UCRNP2_4705, UCRNP2_5775.
2. alpha-D-Glucose 6-phosphate <=> D-Fructose 6-phosphate. Reaction R13199 (UCRNP2_4425), as in step 9 of reaction sequence 4.
3. D-Fructose 6-phosphate <=> D-Fructose 1,6-bisphosphate. ATP + D-Fructose 6-phosphate <=> ADP + D-Fructose 1,6-bisphosphate (R00756, EC 2.7.1.11). Catalysed by 6-phosphofructokinase 1: UCRNP2_277.
4. D-Fructose 1,6-bisphosphate <=> Glycerone phosphate + D-Glyceraldehyde 3-phosphate (R01068, EC 4.1.2.13). Catalysed by fructose-bisphosphate aldolase, class II: UCRNP2_5430, UCRNP2_6985, UCRNP2_9704.

The pathway described above: Metabolic pathways - Neofusicoccum parvum
KEGG pathway npa01100
Class: Pathway map
